Pathway: Metabolic pathways - Desulfarculus baarsii (part 1 of 6)
KEGG pathway dbr01100
Organism: Desulfarculus baarsii (Prokaryotes > Bacteria > Thermodesulfobacteriota > Desulfarculus)
The steps and any description are KEGG's general ones. This genome's genes are matched to them by orthology.
Class: Pathway map

beta-Oxidation (module M00087, complete in this genome)
1. Palmitoyl-CoA <=> trans-Hexadec-2-enoyl-CoA. Palmitoyl-CoA + FAD <=> trans-Hexadec-2-enoyl-CoA + FADH2 (R01279, EC 1.3.8.7). Catalysed by acyl-CoA dehydrogenase: Deba_1502, Deba_1703, Deba_3130.
2. trans-Hexadec-2-enoyl-CoA <=> (S)-3-Hydroxyhexadecanoyl-CoA. (S)-3-Hydroxyhexadecanoyl-CoA <=> trans-Hexadec-2-enoyl-CoA + H2O (R04738, EC 4.2.1.17). Catalysed by 3-hydroxyacyl-CoA dehydrogenase / enoyl-CoA hydratase / 3-hydroxybutyryl-CoA epimerase: Deba_0032, Deba_0086; enoyl-CoA hydratase: Deba_1114.
3. (S)-3-Hydroxyhexadecanoyl-CoA <=> 3-Oxopalmitoyl-CoA. (S)-3-Hydroxyhexadecanoyl-CoA + NAD+ <=> 3-Oxopalmitoyl-CoA + NADH + H+ (R04737, EC 1.1.1.35). Catalysed by 3-hydroxyacyl-CoA dehydrogenase / enoyl-CoA hydratase / 3-hydroxybutyryl-CoA epimerase: Deba_0032, Deba_0086; 3-hydroxyacyl-CoA dehydrogenase: Deba_1863.
4. 3-Oxopalmitoyl-CoA <=> Tetradecanoyl-CoA + Acetyl-CoA. Tetradecanoyl-CoA + Acetyl-CoA <=> CoA + 3-Oxopalmitoyl-CoA (R03991, EC 2.3.1.16). Catalysed by acetyl-CoA acyltransferase: Deba_0088, Deba_1864.
5. Tetradecanoyl-CoA <=> trans-Tetradec-2-enoyl-CoA. Tetradecanoyl-CoA + FAD <=> trans-Tetradec-2-enoyl-CoA + FADH2 (R03990, EC 1.3.8.7). Catalysed by acyl-CoA dehydrogenase: Deba_1502, Deba_1703, Deba_3130.
6. trans-Tetradec-2-enoyl-CoA <=> (S)-3-Hydroxytetradecanoyl-CoA. (S)-3-Hydroxytetradecanoyl-CoA <=> trans-Tetradec-2-enoyl-CoA + H2O (R04740, EC 4.2.1.17). Catalysed by 3-hydroxyacyl-CoA dehydrogenase / enoyl-CoA hydratase / 3-hydroxybutyryl-CoA epimerase: Deba_0032, Deba_0086; enoyl-CoA hydratase: Deba_1114.
7. (S)-3-Hydroxytetradecanoyl-CoA <=> 3-Oxotetradecanoyl-CoA. (S)-3-Hydroxytetradecanoyl-CoA + NAD+ <=> 3-Oxotetradecanoyl-CoA + NADH (R04739, EC 1.1.1.35). Catalysed by 3-hydroxyacyl-CoA dehydrogenase / enoyl-CoA hydratase / 3-hydroxybutyryl-CoA epimerase: Deba_0032, Deba_0086; 3-hydroxyacyl-CoA dehydrogenase: Deba_1863.
8. 3-Oxotetradecanoyl-CoA <=> Lauroyl-CoA + Acetyl-CoA. Lauroyl-CoA + Acetyl-CoA <=> CoA + 3-Oxotetradecanoyl-CoA (R03858, EC 2.3.1.16). Catalysed by acetyl-CoA acyltransferase: Deba_0088, Deba_1864.
9. Lauroyl-CoA <=> 2-trans-Dodecenoyl-CoA. Lauroyl-CoA + FAD <=> 2-trans-Dodecenoyl-CoA + FADH2 (R03857, EC 1.3.8.7). Catalysed by acyl-CoA dehydrogenase: Deba_1502, Deba_1703, Deba_3130.
10. 2-trans-Dodecenoyl-CoA <=> (S)-3-Hydroxydodecanoyl-CoA. (S)-3-Hydroxydodecanoyl-CoA <=> 2-trans-Dodecenoyl-CoA + H2O (R04170, EC 4.2.1.17). Catalysed by 3-hydroxyacyl-CoA dehydrogenase / enoyl-CoA hydratase / 3-hydroxybutyryl-CoA epimerase: Deba_0032, Deba_0086; enoyl-CoA hydratase: Deba_1114.
11. (S)-3-Hydroxydodecanoyl-CoA <=> 3-Oxododecanoyl-CoA. (S)-3-Hydroxydodecanoyl-CoA + NAD+ <=> 3-Oxododecanoyl-CoA + NADH + H+ (R04741, EC 1.1.1.35). Catalysed by 3-hydroxyacyl-CoA dehydrogenase / enoyl-CoA hydratase / 3-hydroxybutyryl-CoA epimerase: Deba_0032, Deba_0086; 3-hydroxyacyl-CoA dehydrogenase: Deba_1863.
12. 3-Oxododecanoyl-CoA <=> Decanoyl-CoA + Acetyl-CoA. Decanoyl-CoA + Acetyl-CoA <=> CoA + 3-Oxododecanoyl-CoA (R04742, EC 2.3.1.16). Catalysed by acetyl-CoA acyltransferase: Deba_0088, Deba_1864.
13. Decanoyl-CoA <=> trans-Dec-2-enoyl-CoA. Decanoyl-CoA + FAD <=> trans-Dec-2-enoyl-CoA + FADH2 (R04754, EC 1.3.8.7). Catalysed by acyl-CoA dehydrogenase: Deba_1502, Deba_1703, Deba_3130.
14. trans-Dec-2-enoyl-CoA <=> (S)-Hydroxydecanoyl-CoA. (S)-Hydroxydecanoyl-CoA <=> trans-Dec-2-enoyl-CoA + H2O (R04744, EC 4.2.1.17). Catalysed by 3-hydroxyacyl-CoA dehydrogenase / enoyl-CoA hydratase / 3-hydroxybutyryl-CoA epimerase: Deba_0032, Deba_0086; enoyl-CoA hydratase: Deba_1114.
15. (S)-Hydroxydecanoyl-CoA <=> 3-Oxodecanoyl-CoA. (S)-Hydroxydecanoyl-CoA + NAD+ <=> 3-Oxodecanoyl-CoA + NADH + H+ (R04743, EC 1.1.1.35). Catalysed by 3-hydroxyacyl-CoA dehydrogenase: Deba_1863.
16. 3-Oxodecanoyl-CoA <=> Octanoyl-CoA + Acetyl-CoA. Octanoyl-CoA + Acetyl-CoA <=> CoA + 3-Oxodecanoyl-CoA (R03778, EC 2.3.1.16). Catalysed by acetyl-CoA acyltransferase: Deba_0088, Deba_1864.
17. Octanoyl-CoA <=> trans-Oct-2-enoyl-CoA. Octanoyl-CoA + FAD <=> trans-Oct-2-enoyl-CoA + FADH2 (R03777, EC 1.3.8.7). Catalysed by acyl-CoA dehydrogenase: Deba_1502, Deba_1703, Deba_3130.
18. trans-Oct-2-enoyl-CoA <=> (S)-3-Hydroxyoctanoyl-CoA. (S)-3-Hydroxyoctanoyl-CoA <=> trans-Oct-2-enoyl-CoA + H2O (R04746, EC 4.2.1.17). Catalysed by 3-hydroxyacyl-CoA dehydrogenase / enoyl-CoA hydratase / 3-hydroxybutyryl-CoA epimerase: Deba_0032, Deba_0086; enoyl-CoA hydratase: Deba_1114.
19. (S)-3-Hydroxyoctanoyl-CoA <=> 3-Oxooctanoyl-CoA. (S)-3-Hydroxyoctanoyl-CoA + NAD+ <=> 3-Oxooctanoyl-CoA + NADH + H+ (R04745, EC 1.1.1.35). Catalysed by 3-hydroxyacyl-CoA dehydrogenase / enoyl-CoA hydratase / 3-hydroxybutyryl-CoA epimerase: Deba_0032, Deba_0086; 3-hydroxyacyl-CoA dehydrogenase: Deba_1863.
20. 3-Oxooctanoyl-CoA <=> Hexanoyl-CoA + Acetyl-CoA. Hexanoyl-CoA + Acetyl-CoA <=> CoA + 3-Oxooctanoyl-CoA (R04747, EC 2.3.1.16). Catalysed by acetyl-CoA acyltransferase: Deba_0088, Deba_1864.
21. Hexanoyl-CoA <=> trans-Hex-2-enoyl-CoA. Hexanoyl-CoA + FAD <=> trans-Hex-2-enoyl-CoA + FADH2 (R04751, EC 1.3.8.7). Catalysed by acyl-CoA dehydrogenase: Deba_1502, Deba_1703, Deba_3130.
22. trans-Hex-2-enoyl-CoA <=> (S)-Hydroxyhexanoyl-CoA. (S)-Hydroxyhexanoyl-CoA <=> trans-Hex-2-enoyl-CoA + H2O (R04749, EC 4.2.1.17). Catalysed by 3-hydroxyacyl-CoA dehydrogenase / enoyl-CoA hydratase / 3-hydroxybutyryl-CoA epimerase: Deba_0032, Deba_0086.
23. (S)-Hydroxyhexanoyl-CoA <=> 3-Oxohexanoyl-CoA. (S)-Hydroxyhexanoyl-CoA + NAD+ <=> 3-Oxohexanoyl-CoA + NADH + H+ (R04748, EC 1.1.1.35). Catalysed by 3-hydroxyacyl-CoA dehydrogenase / enoyl-CoA hydratase / 3-hydroxybutyryl-CoA epimerase: Deba_0032, Deba_0086; 3-hydroxyacyl-CoA dehydrogenase: Deba_1863.
24. 3-Oxohexanoyl-CoA <=> Butanoyl-CoA + Acetyl-CoA. Acetyl-CoA + Butanoyl-CoA <=> CoA + 3-Oxohexanoyl-CoA (R01177, EC 2.3.1.16, 2.3.1.9). Catalysed by acetyl-CoA C-acetyltransferase: Deba_0258, Deba_0969, Deba_1293, Deba_1294, Deba_1534, Deba_2449, Deba_3132; acetyl-CoA acyltransferase: Deba_0088, Deba_1864.
25. Butanoyl-CoA <=> Crotonoyl-CoA. Butanoyl-CoA + FAD <=> FADH2 + Crotonoyl-CoA (R01175, EC 1.3.8.7). Catalysed by acyl-CoA dehydrogenase: Deba_1502, Deba_1703, Deba_3130.
26. Crotonoyl-CoA <=> (S)-3-Hydroxybutanoyl-CoA. (S)-3-Hydroxybutanoyl-CoA <=> Crotonoyl-CoA + H2O (R03026, EC 4.2.1.150, 4.2.1.17). Catalysed by short-chain-enoyl-CoA hydratase: Deba_1292, Deba_2448; 3-hydroxyacyl-CoA dehydrogenase / enoyl-CoA hydratase / 3-hydroxybutyryl-CoA epimerase: Deba_0032, Deba_0086; enoyl-CoA hydratase: Deba_1114.
27. (S)-3-Hydroxybutanoyl-CoA <=> Acetoacetyl-CoA. (S)-3-Hydroxybutanoyl-CoA + NAD+ <=> Acetoacetyl-CoA + NADH + H+ (R01975, EC 1.1.1.35). Catalysed by 3-hydroxyacyl-CoA dehydrogenase / enoyl-CoA hydratase / 3-hydroxybutyryl-CoA epimerase: Deba_0032, Deba_0086; 3-hydroxyacyl-CoA dehydrogenase: Deba_1863.
28. Acetoacetyl-CoA <=> Acetyl-CoA. 2 Acetyl-CoA <=> CoA + Acetoacetyl-CoA (R00238, EC 2.3.1.16, 2.3.1.9). Catalysed by acetyl-CoA C-acetyltransferase: Deba_0258, Deba_0969, Deba_1293, Deba_1294, Deba_1534, Deba_2449, Deba_3132; acetyl-CoA acyltransferase: Deba_0088, Deba_1864.

Citrate cycle (TCA cycle, Krebs cycle) (module M00009, complete in this genome)
1. Acetyl-CoA + Oxaloacetate <=> Citrate. Citrate + CoA <=> Acetyl-CoA + H2O + Oxaloacetate (R00351, EC 2.3.3.1). Catalysed by citrate synthase: Deba_1491.
2. Citrate <=> Isocitrate. Citrate <=> cis-Aconitate + H2O (R01325, EC 4.2.1.3). Catalysed by aconitate hydratase: Deba_2192. Then: Isocitrate <=> cis-Aconitate + H2O (R01900, EC 4.2.1.3). Catalysed by aconitate hydratase: Deba_2192. Alternatively: Citrate <=> Isocitrate (R01324, EC 4.2.1.3). Catalysed by aconitate hydratase: Deba_2192.
3. Isocitrate <=> 2-Oxoglutarate. Isocitrate + NADP+ <=> Oxalosuccinate + NADPH + H+ (R01899, EC 1.1.1.42). Catalysed by isocitrate dehydrogenase: Deba_1275. Then: Oxalosuccinate <=> 2-Oxoglutarate + CO2 (R00268, EC 1.1.1.42). Catalysed by isocitrate dehydrogenase: Deba_1275. Alternatively: Isocitrate + NADP+ <=> 2-Oxoglutarate + CO2 + NADPH + H+ (R00267, EC 1.1.1.42). Catalysed by isocitrate dehydrogenase: Deba_1275.
4. 2-Oxoglutarate + Enzyme N6-(lipoyl)lysine => [Dihydrolipoyllysine-residue succinyltransferase] S-succinyldihydrolipoyllysine. Reaction R00621 then R03316 or R01700. No gene is listed for this step.
5. [Dihydrolipoyllysine-residue succinyltransferase] S-succinyldihydrolipoyllysine => Succinyl-CoA + Enzyme N6-(dihydrolipoyl)lysine. Reaction R02570. No gene is listed for this step.
6. Enzyme N6-(dihydrolipoyl)lysine <=> Enzyme N6-(lipoyl)lysine. Enzyme N6-(dihydrolipoyl)lysine + NAD+ <=> Enzyme N6-(lipoyl)lysine + NADH + H+ (R07618, EC 1.8.1.4). Catalysed by dihydrolipoyl dehydrogenase: Deba_2198, Deba_2981.
* Alternative to steps 4-5: 2-Oxoglutarate <=> Succinyl-CoA. 2 Reduced ferredoxin + Succinyl-CoA + CO2 + 2 H+ <=> 2 Oxidized ferredoxin + 2-Oxoglutarate + CoA (R01197, EC 1.2.7.11, 1.2.7.3). Catalysed by 2-oxoglutarate/2-oxoacid ferredoxin oxidoreductase subunit alpha: Deba_1038, Deba_1953, Deba_2361, Deba_2851; 2-oxoglutarate/2-oxoacid ferredoxin oxidoreductase subunit beta: Deba_1037, Deba_1952, Deba_2362, Deba_2850; 2-oxoglutarate ferredoxin oxidoreductase subunit delta: Deba_1954, Deba_2360, Deba_2852; 2-oxoglutarate ferredoxin oxidoreductase subunit gamma: Deba_1951, Deba_2363, Deba_2849.
7. Succinyl-CoA <=> Succinate. ATP + Succinate + CoA <=> ADP + Orthophosphate + Succinyl-CoA (R00405, EC 6.2.1.5). Catalysed by succinyl-CoA synthetase alpha subunit: Deba_1184; succinyl-CoA synthetase beta subunit: Deba_1185.
8. Succinate <=> Fumarate. Quinone + Succinate <=> Hydroquinone + Fumarate (R02164, EC 1.3.5.1). Catalysed by succinate dehydrogenase flavoprotein subunit: Deba_1089; succinate dehydrogenase iron-sulfur subunit: Deba_1088; succinate dehydrogenase cytochrome b subunit: Deba_1091; succinate dehydrogenase membrane anchor subunit: Deba_1090.
9. Fumarate <=> (S)-Malate. (S)-Malate <=> Fumarate + H2O (R01082, EC 4.2.1.2). Catalysed by fumarate hydratase subunit alpha: Deba_1093; fumarate hydratase subunit beta: Deba_1092.
10. (S)-Malate <=> Oxaloacetate. (S)-Malate + NAD+ <=> Oxaloacetate + NADH + H+ (R00342, EC 1.1.1.37). Catalysed by malate dehydrogenase: Deba_1366.

Pentose phosphate pathway (Pentose phosphate cycle) (module M00004, complete in this genome)
1. beta-D-Glucose 6-phosphate <=> D-Glucono-1,5-lactone 6-phosphate. beta-D-Glucose 6-phosphate + NADP+ <=> D-Glucono-1,5-lactone 6-phosphate + NADPH + H+ (R02736, EC 1.1.1.363, 1.1.1.49). Catalysed by glucose-6-phosphate 1-dehydrogenase: Deba_0223. Alternatively: beta-D-Glucose 6-phosphate + NAD+ <=> D-Glucono-1,5-lactone 6-phosphate + NADH + H+ (R10907, EC 1.1.1.363). Catalysed by glucose-6-phosphate 1-dehydrogenase: Deba_0223.
2. D-Glucono-1,5-lactone 6-phosphate <=> 6-Phospho-D-gluconate. D-Glucono-1,5-lactone 6-phosphate + H2O <=> 6-Phospho-D-gluconate (R02035, EC 3.1.1.31). Catalysed by 6-phosphogluconolactonase: Deba_0222.
3. 6-Phospho-D-gluconate <=> D-Ribulose 5-phosphate. 6-Phospho-D-gluconate + NADP+ <=> D-Ribulose 5-phosphate + CO2 + NADPH + H+ (R01528, EC 1.1.1.44). Catalysed by 6-phosphogluconate dehydrogenase: Deba_3180. Alternatively: 6-Phospho-D-gluconate + NAD+ <=> D-Ribulose 5-phosphate + CO2 + NADH + H+ (R10221, EC 1.1.1.343). Catalysed by 6-phosphogluconate dehydrogenase: Deba_3180.
4. D-Ribulose 5-phosphate <=> D-Xylulose 5-phosphate (R01529, EC 5.1.3.1). Catalysed by ribulose-phosphate 3-epimerase: Deba_0366.
5. From the product of step 3: D-Ribulose 5-phosphate <=> D-Ribose 5-phosphate. D-Ribose 5-phosphate <=> D-Ribulose 5-phosphate (R01056, EC 5.3.1.6). Catalysed by ribose 5-phosphate isomerase B: Deba_2385.
6. D-Ribose 5-phosphate + D-Xylulose 5-phosphate <=> Sedoheptulose 7-phosphate + D-Glyceraldehyde 3-phosphate. Sedoheptulose 7-phosphate + D-Glyceraldehyde 3-phosphate <=> D-Ribose 5-phosphate + D-Xylulose 5-phosphate (R01641, EC 2.2.1.1). Catalysed by transketolase: Deba_0224, Deba_2159, Deba_2160.
7. Sedoheptulose 7-phosphate + D-Glyceraldehyde 3-phosphate <=> D-Erythrose 4-phosphate + D-Fructose 6-phosphate (R08575, EC 2.2.1.2). Catalysed by transaldolase: Deba_1870.
8. D-Erythrose 4-phosphate + D-Xylulose 5-phosphate <=> D-Fructose 6-phosphate + D-Glyceraldehyde 3-phosphate. D-Fructose 6-phosphate + D-Glyceraldehyde 3-phosphate <=> D-Erythrose 4-phosphate + D-Xylulose 5-phosphate (R01067, EC 2.2.1.1). Catalysed by transketolase: Deba_0224, Deba_2159, Deba_2160.
9. D-Fructose 6-phosphate <=> alpha-D-Glucose 6-phosphate. alpha-D-Glucose 6-phosphate <=> D-Fructose 6-phosphate (R13199, EC 5.3.1.9). Catalysed by glucose-6-phosphate isomerase: Deba_1918.
10. alpha-D-Glucose 6-phosphate <=> beta-D-Glucose 6-phosphate (R02739, EC 5.3.1.9). Catalysed by glucose-6-phosphate isomerase: Deba_1918.

Valine/isoleucine biosynthesis, pyruvate => valine / 2-oxobutanoate => isoleucine (module M00019, complete in this genome)
1. Pyruvate <=> (S)-2-Acetolactate. (S)-2-Acetolactate + CO2 <=> 2 Pyruvate (R00226, EC 2.2.1.6). Catalysed by acetolactate synthase I/II/III large subunit: Deba_0336; acetolactate synthase I/III small subunit: Deba_0337.
2. (S)-2-Acetolactate <=> 3-Hydroxy-3-methyl-2-oxobutanoic acid (R05071, EC 1.1.1.86). Catalysed by ketol-acid reductoisomerase: Deba_0338.
3. 3-Hydroxy-3-methyl-2-oxobutanoic acid => (R)-2,3-Dihydroxy-3-methylbutanoate. (R)-2,3-Dihydroxy-3-methylbutanoate + NADP+ <=> 3-Hydroxy-3-methyl-2-oxobutanoic acid + NADPH + H+ (R04440, EC 1.1.1.86). Catalysed by ketol-acid reductoisomerase: Deba_0338.
* Alternative to steps 2-3: (S)-2-Acetolactate => (R)-2,3-Dihydroxy-3-methylbutanoate. (R)-2,3-Dihydroxy-3-methylbutanoate + NADP+ <=> (S)-2-Acetolactate + NADPH + H+ (R04439, EC 1.1.1.86). Catalysed by ketol-acid reductoisomerase: Deba_0338.
4. (R)-2,3-Dihydroxy-3-methylbutanoate <=> 3-Methyl-2-oxobutanoic acid. (R)-2,3-Dihydroxy-3-methylbutanoate <=> 3-Methyl-2-oxobutanoic acid + H2O (R04441, EC 4.2.1.9). Catalysed by dihydroxy-acid dehydratase: Deba_0335.
5. 3-Methyl-2-oxobutanoic acid <=> L-Valine. L-Valine + 2-Oxoglutarate <=> 3-Methyl-2-oxobutanoic acid + L-Glutamate (R01214, EC 2.6.1.42). Catalysed by branched-chain amino acid aminotransferase: Deba_0847.
6. New starting compound: 2-Oxobutanoate <=> (S)-2-Aceto-2-hydroxybutanoate. Pyruvate + 2-Oxobutanoate <=> (S)-2-Aceto-2-hydroxybutanoate + CO2 (R08648, EC 2.2.1.6). Catalysed by acetolactate synthase I/II/III large subunit: Deba_0336; acetolactate synthase I/III small subunit: Deba_0337.
7. (S)-2-Aceto-2-hydroxybutanoate <=> (R)-3-Hydroxy-3-methyl-2-oxopentanoate (R05069, EC 1.1.1.86). Catalysed by ketol-acid reductoisomerase: Deba_0338.
8. (R)-3-Hydroxy-3-methyl-2-oxopentanoate => (R)-2,3-Dihydroxy-3-methylpentanoate. (R)-2,3-Dihydroxy-3-methylpentanoate + NADP+ <=> (R)-3-Hydroxy-3-methyl-2-oxopentanoate + NADPH + H+ (R05068, EC 1.1.1.86). Catalysed by ketol-acid reductoisomerase: Deba_0338.
9. (R)-2,3-Dihydroxy-3-methylpentanoate <=> (S)-3-Methyl-2-oxopentanoic acid. (R)-2,3-Dihydroxy-3-methylpentanoate <=> (S)-3-Methyl-2-oxopentanoic acid + H2O (R05070, EC 4.2.1.9). Catalysed by dihydroxy-acid dehydratase: Deba_0335.
10. (S)-3-Methyl-2-oxopentanoic acid <=> L-Isoleucine. L-Isoleucine + 2-Oxoglutarate <=> (S)-3-Methyl-2-oxopentanoic acid + L-Glutamate (R02199, EC 2.6.1.42). Catalysed by branched-chain amino acid aminotransferase: Deba_0847.

Glycolysis (Embden-Meyerhof pathway), glucose => pyruvate (module M00001, complete in this genome)
1. alpha-D-Glucose <=> alpha-D-Glucose 6-phosphate. ATP + alpha-D-Glucose <=> ADP + alpha-D-Glucose 6-phosphate (R01786, EC 2.7.1.2). Catalysed by glucokinase: Deba_0396.
2. alpha-D-Glucose 6-phosphate <=> D-Fructose 6-phosphate. Reaction R13199 (Deba_1918), as in step 9 of module M00004.
3. D-Fructose 6-phosphate <=> D-Fructose 1,6-bisphosphate. ATP + D-Fructose 6-phosphate <=> ADP + D-Fructose 1,6-bisphosphate (R00756, EC 2.7.1.11). Catalysed by 6-phosphofructokinase 1: Deba_0708.
4. D-Fructose 1,6-bisphosphate <=> Glycerone phosphate + D-Glyceraldehyde 3-phosphate (R01068, EC 4.1.2.13). Catalysed by fructose-bisphosphate aldolase, class II: Deba_2234.
5. Glycerone phosphate <=> D-Glyceraldehyde 3-phosphate. D-Glyceraldehyde 3-phosphate <=> Glycerone phosphate (R01015, EC 5.3.1.1). Catalysed by triosephosphate isomerase (TIM): Deba_1968.
6. D-Glyceraldehyde 3-phosphate <=> 3-Phospho-D-glyceroyl phosphate. D-Glyceraldehyde 3-phosphate + Orthophosphate + NAD+ <=> 3-Phospho-D-glyceroyl phosphate + NADH + H+ (R01061, EC 1.2.1.12). Catalysed by glyceraldehyde 3-phosphate dehydrogenase (phosphorylating): Deba_0537.
7. 3-Phospho-D-glyceroyl phosphate <=> 3-Phospho-D-glycerate. ATP + 3-Phospho-D-glycerate <=> ADP + 3-Phospho-D-glyceroyl phosphate (R01512, EC 2.7.2.3). Catalysed by phosphoglycerate kinase: Deba_0117, Deba_1967.
8. 3-Phospho-D-glycerate <=> 2-Phospho-D-glycerate. 2-Phospho-D-glycerate <=> 3-Phospho-D-glycerate (R01518, EC 5.4.2.11, 5.4.2.12). Catalysed by 2,3-bisphosphoglycerate-dependent phosphoglycerate mutase: Deba_0570, Deba_1350; 2,3-bisphosphoglycerate-independent phosphoglycerate mutase: Deba_2406; 2,3-bisphosphoglycerate-independent phosphoglycerate mutase: Deba_1383.
9. 2-Phospho-D-glycerate <=> Phosphoenolpyruvate. 2-Phospho-D-glycerate <=> Phosphoenolpyruvate + H2O (R00658, EC 4.2.1.11). Catalysed by enolase 1/2/3: Deba_1998.
10. Phosphoenolpyruvate <=> Pyruvate. ATP + Pyruvate <=> ADP + Phosphoenolpyruvate (R00200, EC 2.7.1.40). Catalysed by pyruvate kinase: Deba_1395.

Lysine biosynthesis, DAP aminotransferase pathway, aspartate => lysine (module M00527, complete in this genome)
1. L-Aspartate <=> 4-Phospho-L-aspartate. ATP + L-Aspartate <=> ADP + 4-Phospho-L-aspartate (R00480, EC 2.7.2.4). Catalysed by aspartate kinase: Deba_0944.
2. 4-Phospho-L-aspartate <=> L-Aspartate 4-semialdehyde. L-Aspartate 4-semialdehyde + Orthophosphate + NADP+ <=> 4-Phospho-L-aspartate + NADPH + H+ (R02291, EC 1.2.1.11). Catalysed by aspartate-semialdehyde dehydrogenase: Deba_0754.
3. L-Aspartate 4-semialdehyde <=> (2S,4S)-4-Hydroxy-2,3,4,5-tetrahydrodipicolinate. L-Aspartate 4-semialdehyde + Pyruvate <=> (2S,4S)-4-Hydroxy-2,3,4,5-tetrahydrodipicolinate + H2O (R10147, EC 4.3.3.7). Catalysed by 4-hydroxy-tetrahydrodipicolinate synthase: Deba_1876.
4. (2S,4S)-4-Hydroxy-2,3,4,5-tetrahydrodipicolinate <=> 2,3,4,5-Tetrahydrodipicolinate. 2,3,4,5-Tetrahydrodipicolinate + NAD+ + H2O <=> (2S,4S)-4-Hydroxy-2,3,4,5-tetrahydrodipicolinate + NADH + H+ (R04198, EC 1.17.1.8). Catalysed by 4-hydroxy-tetrahydrodipicolinate reductase: Deba_1875. Alternatively: 2,3,4,5-Tetrahydrodipicolinate + NADP+ + H2O <=> (2S,4S)-4-Hydroxy-2,3,4,5-tetrahydrodipicolinate + NADPH + H+ (R04199, EC 1.17.1.8). Catalysed by 4-hydroxy-tetrahydrodipicolinate reductase: Deba_1875.
5. 2,3,4,5-Tetrahydrodipicolinate <=> LL-2,6-Diaminoheptanedioate. LL-2,6-Diaminoheptanedioate + 2-Oxoglutarate <=> 2,3,4,5-Tetrahydrodipicolinate + L-Glutamate + H2O (R07613, EC 2.6.1.83). Catalysed by LL-diaminopimelate aminotransferase: Deba_1873.
6. LL-2,6-Diaminoheptanedioate <=> meso-2,6-Diaminoheptanedioate (R02735, EC 5.1.1.7). Catalysed by diaminopimelate epimerase: Deba_1877.
7. meso-2,6-Diaminoheptanedioate <=> L-Lysine. meso-2,6-Diaminoheptanedioate <=> L-Lysine + CO2 (R00451, EC 4.1.1.20). Catalysed by diaminopimelate decarboxylase: Deba_1878.

Shikimate pathway, phosphoenolpyruvate + erythrose-4P => chorismate (module M00022, complete in this genome)
1. Phosphoenolpyruvate + D-Erythrose 4-phosphate <=> 2-Dehydro-3-deoxy-D-arabino-heptonate 7-phosphate. Phosphoenolpyruvate + D-Erythrose 4-phosphate + H2O <=> 2-Dehydro-3-deoxy-D-arabino-heptonate 7-phosphate + Orthophosphate (R01826, EC 2.5.1.54). Catalysed by 3-deoxy-7-phosphoheptulonate synthase: Deba_0480, Deba_1893, Deba_3215.
2. 2-Dehydro-3-deoxy-D-arabino-heptonate 7-phosphate <=> 3-Dehydroquinate. 2-Dehydro-3-deoxy-D-arabino-heptonate 7-phosphate <=> 3-Dehydroquinate + Orthophosphate (R03083, EC 4.2.3.4). Catalysed by shikimate kinase / 3-dehydroquinate synthase: Deba_3218.
3. 3-Dehydroquinate <=> 3-Dehydroshikimate. 3-Dehydroquinate <=> 3-Dehydroshikimate + H2O (R03084, EC 4.2.1.10). Catalysed by 3-dehydroquinate dehydratase II: Deba_3220.
4. 3-Dehydroshikimate <=> Shikimate. Shikimate + NADP+ <=> 3-Dehydroshikimate + NADPH + H+ (R02413, EC 1.1.1.25). Catalysed by shikimate dehydrogenase: Deba_3217.
5. Shikimate <=> Shikimate 3-phosphate. ATP + Shikimate <=> ADP + Shikimate 3-phosphate (R02412, EC 2.7.1.71). Catalysed by shikimate kinase: Deba_1852; shikimate kinase / 3-dehydroquinate synthase: Deba_3218.
6. Shikimate 3-phosphate <=> 5-O-(1-Carboxyvinyl)-3-phosphoshikimate. Phosphoenolpyruvate + Shikimate 3-phosphate <=> Orthophosphate + 5-O-(1-Carboxyvinyl)-3-phosphoshikimate (R03460, EC 2.5.1.19). Catalysed by 3-phosphoshikimate 1-carboxyvinyltransferase: Deba_3216.
7. 5-O-(1-Carboxyvinyl)-3-phosphoshikimate <=> Chorismate. 5-O-(1-Carboxyvinyl)-3-phosphoshikimate <=> Chorismate + Orthophosphate (R01714, EC 4.2.3.5). Catalysed by chorismate synthase: Deba_3219.

Reductive acetyl-CoA pathway (Wood-Ljungdahl pathway) (module M00377, complete in this genome)
1. CO2 <=> CO. CO + H2O + 2 Oxidized ferredoxin <=> CO2 + 2 Reduced ferredoxin + 2 H+ (R07157, EC 1.2.7.4). Catalysed by anaerobic carbon-monoxide dehydrogenase catalytic subunit: Deba_0241.
2. From the substrate of step 1: CO2 <=> Formate. Formate + NADP+ <=> CO2 + NADPH + H+ (R00134, EC 1.17.1.10). Catalysed by formate dehydrogenase (NADP+) alpha subunit: Deba_0488; formate dehydrogenase (NADP+) beta subunit: Deba_0487, Deba_1743.
3. Formate + Tetrahydrofolate <=> 10-Formyltetrahydrofolate. Tetrahydrofolate + Formate + ATP <=> ADP + Orthophosphate + 10-Formyltetrahydrofolate (R00943, EC 6.3.4.3). Catalysed by methylenetetrahydrofolate dehydrogenase (NADP+) / methenyltetrahydrofolate cyclohydrolase / formyltetrahydrofolate synthetase: Deba_2227.
4. 10-Formyltetrahydrofolate <=> 5,10-Methenyltetrahydrofolate. 5,10-Methenyltetrahydrofolate + H2O <=> 10-Formyltetrahydrofolate + H+ (R01655, EC 3.5.4.9). Catalysed by methylenetetrahydrofolate dehydrogenase (NADP+) / methenyltetrahydrofolate cyclohydrolase / formyltetrahydrofolate synthetase: Deba_2227; methylenetetrahydrofolate dehydrogenase (NADP+) / methenyltetrahydrofolate cyclohydrolase: Deba_1327; methenyltetrahydrofolate cyclohydrolase: Deba_1328.
5. 5,10-Methenyltetrahydrofolate <=> 5,10-Methylenetetrahydrofolate. 5,10-Methylenetetrahydrofolate + NADP+ <=> 5,10-Methenyltetrahydrofolate + NADPH (R01220, EC 1.5.1.5). Catalysed by methylenetetrahydrofolate dehydrogenase (NADP+) / methenyltetrahydrofolate cyclohydrolase / formyltetrahydrofolate synthetase: Deba_2227; methylenetetrahydrofolate dehydrogenase (NADP+) / methenyltetrahydrofolate cyclohydrolase: Deba_1327.
6. 5,10-Methylenetetrahydrofolate <=> 5-Methyltetrahydrofolate. 5-Methyltetrahydrofolate + NAD+ <=> 5,10-Methylenetetrahydrofolate + NADH + H+ (R07168, EC 1.5.1.54). Catalysed by methylenetetrahydrofolate reductase (NADH): Deba_2153.
7. CO + 5-Methyltetrahydrofolate => Tetrahydrofolate + Acetyl-CoA. 5-Methyltetrahydrofolate + Co(I) corrinoid protein + H+ <=> Methyl-Co(III) corrinoid protein + Tetrahydrofolate (R02289). No gene is listed for this reaction. Then: Acetyl-CoA + Co(I) corrinoid protein + H+ <=> CO + Methyl-Co(III) corrinoid protein + CoA (R08433, EC 2.3.1.169). Catalysed by acetyl-CoA synthase: Deba_0240. Alternatively: Tetrahydrofolate + Acetyl-CoA <=> 5-Methyltetrahydrofolate + CoA + CO (R10243, EC 2.3.1.169). Catalysed by acetyl-CoA decarbonylase/synthase, CODH/ACS complex subunit delta: Deba_0243; acetyl-CoA decarbonylase/synthase, CODH/ACS complex subunit gamma: Deba_0239; acetyl-CoA synthase: Deba_0240.

UDP-MurNAc biosynthesis, Fru-6P => UDP-MurNAc (module M00995, complete in this genome)
1. D-Fructose 6-phosphate <=> D-Glucosamine 6-phosphate. L-Glutamine + D-Fructose 6-phosphate <=> L-Glutamate + D-Glucosamine 6-phosphate (R00768, EC 2.6.1.16). Catalysed by glutamine---fructose-6-phosphate transaminase (isomerizing): Deba_0292.
2. D-Glucosamine 6-phosphate <=> alpha-D-Glucosamine 1-phosphate. alpha-D-Glucosamine 1-phosphate <=> D-Glucosamine 6-phosphate (R02060, EC 5.4.2.10). Catalysed by phosphoglucosamine mutase: Deba_0766.
3. alpha-D-Glucosamine 1-phosphate <=> N-Acetyl-alpha-D-glucosamine 1-phosphate. Acetyl-CoA + alpha-D-Glucosamine 1-phosphate <=> CoA + N-Acetyl-alpha-D-glucosamine 1-phosphate (R05332, EC 2.3.1.157). Catalysed by bifunctional UDP-N-acetylglucosamine pyrophosphorylase / glucosamine-1-phosphate N-acetyltransferase: Deba_1437.
4. N-Acetyl-alpha-D-glucosamine 1-phosphate <=> UDP-N-acetyl-alpha-D-glucosamine. UTP + N-Acetyl-alpha-D-glucosamine 1-phosphate <=> Diphosphate + UDP-N-acetyl-alpha-D-glucosamine (R00416, EC 2.7.7.23). Catalysed by bifunctional UDP-N-acetylglucosamine pyrophosphorylase / glucosamine-1-phosphate N-acetyltransferase: Deba_1437; UDP-N-acetylglucosamine pyrophosphorylase: Deba_0291.
5. UDP-N-acetyl-alpha-D-glucosamine <=> UDP-N-acetyl-3-(1-carboxyvinyl)-D-glucosamine. Phosphoenolpyruvate + UDP-N-acetyl-alpha-D-glucosamine <=> UDP-N-acetyl-3-(1-carboxyvinyl)-D-glucosamine + Orthophosphate (R00660, EC 2.5.1.7). Catalysed by UDP-N-acetylglucosamine 1-carboxyvinyltransferase: Deba_0739.
6. UDP-N-acetyl-3-(1-carboxyvinyl)-D-glucosamine <=> UDP-N-acetylmuramate. UDP-N-acetylmuramate + NAD+ <=> UDP-N-acetyl-3-(1-carboxyvinyl)-D-glucosamine + NADH + H+ (R03191, EC 1.3.1.98). Catalysed by UDP-N-acetylmuramate dehydrogenase: Deba_2795. Alternatively: UDP-N-acetylmuramate + NADP+ <=> UDP-N-acetyl-3-(1-carboxyvinyl)-D-glucosamine + NADPH + H+ (R03192, EC 1.3.1.98). Catalysed by UDP-N-acetylmuramate dehydrogenase: Deba_2795.

Tryptophan biosynthesis, chorismate => tryptophan (module M00023, complete in this genome)
1. Chorismate <=> Anthranilate. Chorismate + Ammonia <=> Anthranilate + Pyruvate + H2O (R00985, EC 4.1.3.27). Catalysed by anthranilate synthase component I: Deba_3213; anthranilate synthase component II: Deba_3214. Alternatively: Chorismate + L-Glutamine <=> Anthranilate + Pyruvate + L-Glutamate (R00986, EC 4.1.3.27). Catalysed by anthranilate synthase component I: Deba_3213; anthranilate synthase component II: Deba_3214.
2. Anthranilate <=> N-(5-Phospho-D-ribosyl)anthranilate. N-(5-Phospho-D-ribosyl)anthranilate + Diphosphate <=> Anthranilate + 5-Phospho-alpha-D-ribose 1-diphosphate (R01073, EC 2.4.2.18). Catalysed by anthranilate phosphoribosyltransferase: Deba_0636.
3. N-(5-Phospho-D-ribosyl)anthranilate <=> 1-(2-Carboxyphenylamino)-1-deoxy-D-ribulose 5-phosphate (R03509, EC 5.3.1.24). Catalysed by phosphoribosylanthranilate isomerase: Deba_0634.
4. 1-(2-Carboxyphenylamino)-1-deoxy-D-ribulose 5-phosphate <=> Indoleglycerol phosphate. 1-(2-Carboxyphenylamino)-1-deoxy-D-ribulose 5-phosphate <=> Indoleglycerol phosphate + CO2 + H2O (R03508, EC 4.1.1.48). Catalysed by indole-3-glycerol phosphate synthase: Deba_0635.
5. Indoleglycerol phosphate <=> L-Tryptophan. L-Serine + Indoleglycerol phosphate <=> L-Tryptophan + D-Glyceraldehyde 3-phosphate + H2O (R02722, EC 4.2.1.20). Catalysed by tryptophan synthase alpha chain: Deba_0632; tryptophan synthase beta chain: Deba_0633; tryptophan synthase beta chain: Deba_0300.

Menaquinone biosynthesis, futalosine pathway (module M00930, complete in this genome)
1. Chorismate <=> 3-[(1-Carboxyvinyl)oxy]benzoate. Chorismate <=> 3-[(1-Carboxyvinyl)oxy]benzoate + H2O (R10666, EC 4.2.1.151). Catalysed by chorismate dehydratase: Deba_1018.
2. 3-[(1-Carboxyvinyl)oxy]benzoate <=> 6-Amino-6-deoxyfutalosine. S-Adenosyl-L-methionine + 3-[(1-Carboxyvinyl)oxy]benzoate + H2O <=> 6-Amino-6-deoxyfutalosine + L-Methionine + HCO3- (R10667, EC 2.5.1.120). Catalysed by aminodeoxyfutalosine synthase: Deba_2194.
3. 6-Amino-6-deoxyfutalosine <=> Futalosine. 6-Amino-6-deoxyfutalosine + H2O <=> Futalosine + Ammonia (R10695, EC 3.5.4.40). Catalysed by aminodeoxyfutalosine deaminase: Deba_2196.
4. Futalosine <=> Dehypoxanthine futalosine. Futalosine + H2O <=> Dehypoxanthine futalosine + Hypoxanthine (R08587, EC 3.2.2.26). Catalysed by futalosine hydrolase: Deba_2375.
5. Dehypoxanthine futalosine <=> Cyclic dehypoxanthine futalosine. Dehypoxanthine futalosine + S-Adenosyl-L-methionine <=> Cyclic dehypoxanthine futalosine + 5'-Deoxyadenosine + L-Methionine (R08588, EC 1.21.98.1). Catalysed by cyclic dehypoxanthinyl futalosine synthase: Deba_2195.
6. Cyclic dehypoxanthine futalosine <=> 1,4-Dihydroxy-6-naphthoate. Cyclic dehypoxanthine futalosine <=> 1,4-Dihydroxy-6-naphthoate + Glycerone (R08589, EC 4.1.99.29). Catalysed by 5,8-dihydroxy-2-naphthoate synthase: Deba_2374.

Ornithine biosynthesis, glutamate => ornithine (module M00028, complete in this genome)
1. L-Glutamate <=> N-Acetyl-L-glutamate. Acetyl-CoA + L-Glutamate <=> CoA + N-Acetyl-L-glutamate (R00259, EC 2.3.1.1). Catalysed by amino-acid N-acetyltransferase: Deba_2864; glutamate N-acetyltransferase / amino-acid N-acetyltransferase: Deba_2874.
2. N-Acetyl-L-glutamate <=> N-Acetyl-L-glutamate 5-phosphate. ATP + N-Acetyl-L-glutamate <=> ADP + N-Acetyl-L-glutamate 5-phosphate (R02649, EC 2.7.2.8). Catalysed by acetylglutamate kinase: Deba_1884.
3. N-Acetyl-L-glutamate 5-phosphate <=> N-Acetyl-L-glutamate 5-semialdehyde. N-Acetyl-L-glutamate 5-semialdehyde + Orthophosphate + NADP+ <=> N-Acetyl-L-glutamate 5-phosphate + NADPH + H+ (R03443, EC 1.2.1.38). Catalysed by N-acetyl-gamma-glutamyl-phosphate reductase: Deba_0821.
4. N-Acetyl-L-glutamate 5-semialdehyde <=> N-Acetylornithine. N-Acetylornithine + 2-Oxoglutarate <=> N-Acetyl-L-glutamate 5-semialdehyde + L-Glutamate (R02283, EC 2.6.1.11). Catalysed by acetylornithine/N-succinyldiaminopimelate aminotransferase: Deba_1883.
5. N-Acetylornithine <=> L-Ornithine. N-Acetylornithine + L-Glutamate <=> L-Ornithine + N-Acetyl-L-glutamate (R02282, EC 2.3.1.35). Catalysed by glutamate N-acetyltransferase / amino-acid N-acetyltransferase: Deba_2874.

Guanine ribonucleotide biosynthesis, IMP => GDP,GTP (module M00050, complete in this genome)
1. IMP <=> Xanthosine 5'-phosphate. IMP + NAD+ + H2O <=> Xanthosine 5'-phosphate + NADH + H+ (R01130, EC 1.1.1.205). Catalysed by IMP dehydrogenase: Deba_2371.
2. Xanthosine 5'-phosphate <=> GMP. ATP + Xanthosine 5'-phosphate + Ammonia <=> AMP + Diphosphate + GMP (R01230, EC 6.3.5.2). Catalysed by GMP synthase (glutamine-hydrolysing): Deba_2372. Alternatively: ATP + Xanthosine 5'-phosphate + L-Glutamine + H2O <=> AMP + Diphosphate + GMP + L-Glutamate (R01231, EC 6.3.5.2). Catalysed by GMP synthase (glutamine-hydrolysing): Deba_2372.
3. GMP <=> GDP. ATP + GMP <=> ADP + GDP (R00332, EC 2.7.4.8). Catalysed by guanylate kinase: Deba_2076.
4. GDP <=> GTP. ATP + GDP <=> ADP + GTP (R00330, EC 2.7.4.6). Catalysed by nucleoside-diphosphate kinase: Deba_2437.

Pyrimidine ribonucleotide biosynthesis, UMP => UDP/UTP,CDP/CTP (module M00052, complete in this genome)
1. UMP <=> UDP. ATP + UMP <=> ADP + UDP (R00158, EC 2.7.4.22). Catalysed by uridylate kinase: Deba_0742.
2. UDP <=> UTP. ATP + UDP <=> ADP + UTP (R00156, EC 2.7.4.6). Catalysed by nucleoside-diphosphate kinase: Deba_2437.
3. UTP <=> CTP. ATP + UTP + Ammonia <=> ADP + Orthophosphate + CTP (R00571, EC 6.3.4.2). Catalysed by CTP synthase: Deba_1475. Alternatively: ATP + UTP + L-Glutamine + H2O <=> ADP + Orthophosphate + CTP + L-Glutamate (R00573, EC 6.3.4.2). Catalysed by CTP synthase: Deba_1475.
4. CTP <=> CDP. ATP + CDP <=> ADP + CTP (R00570, EC 2.7.4.6). Catalysed by nucleoside-diphosphate kinase: Deba_2437.

Ectoine biosynthesis, aspartate => ectoine (module M00033, complete in this genome)
1. L-Aspartate <=> 4-Phospho-L-aspartate. Reaction R00480 (Deba_0944), as in step 1 of module M00527.
2. 4-Phospho-L-aspartate <=> L-Aspartate 4-semialdehyde. Reaction R02291 (Deba_0754), as in step 2 of module M00527.
3. L-Aspartate 4-semialdehyde <=> L-2,4-Diaminobutanoate. L-Glutamate + L-Aspartate 4-semialdehyde <=> 2-Oxoglutarate + L-2,4-Diaminobutanoate (R06977, EC 2.6.1.76). Catalysed by diaminobutyrate-2-oxoglutarate transaminase: Deba_1357.
4. L-2,4-Diaminobutanoate <=> N(gamma)-Acetyldiaminobutyrate. L-2,4-Diaminobutanoate + Acetyl-CoA <=> N(gamma)-Acetyldiaminobutyrate + CoA (R06978, EC 2.3.1.178). Catalysed by L-2,4-diaminobutyric acid acetyltransferase: Deba_1358.
5. N(gamma)-Acetyldiaminobutyrate <=> Ectoine. N(gamma)-Acetyldiaminobutyrate <=> H2O + Ectoine (R06979, EC 4.2.1.108). Catalysed by L-ectoine synthase: Deba_1356.
